Path2Models BMID000000141650: Arachidonic acid metabolism
Organism: Cyanothece sp. (strain PCC 8801)
4 reactions and 4 genes.
The model assigns no subsystems; reactions are grouped by the KEGG pathway of their KEGG reaction, so a group may be only a fragment of its pathway. Arrows are two-way because the pipeline did not curate directions.

reaction | equation | compartment | EC | gene rule | PMID
MNXR60350_i: Glutathione: 5-HPETE oxidoreductase | 2 glutathione + 5(S)-HPTE <=> glutathione disulfide(2-) + H2O + 5-hydroxy-6E,8Z,11Z,14Z-icosatetraenoate | intracellular | 1.11.1.9 | PCC8801_3925 | -
MNXR17089_i: Glutathione: 15-HPETE oxidoreductase | 15(S)-HPETE(1-) + 2 glutathione <=> glutathione disulfide(2-) + H2O + 15(S)-HETE(1-) | intracellular | 1.11.1.9 | PCC8801_3925 | -
MNXR59551_i: (5-Glutamyl)-peptide:amino-acid 5-glutamyltransferase | H(+) + an L-amino acid + leukotriene C4 <=> 5-L-glutamyl amino acid + leukotriene D4 | intracellular | 2.3.2.2 | PCC8801_0516 or MetaCyc_GHLK_520_MONOMER | -
MNXR676_i: Arachidonate:oxygen 15-oxidoreductase | arachidonate + dioxygen <=> 15(S)-HPETE(1-) | intracellular | 1.13.11.33 | MetaCyc_GHLK_3144_MONOMER | -

Genes: PCC8801_3925, PCC8801_0516, MetaCyc_GHLK_520_MONOMER, MetaCyc_GHLK_3144_MONOMER